# Cardiolipin Biosynthesis CL(8:0/15:0/21:0/i-24:0) (SMP0231780)

Organism: Homo sapiens
Category: Metabolite Pathway / Metabolic

## Summary
Cardiolipin (CL) is an important component of the inner mitochondrial membrane where it constitutes about 20% of the total lipid composition. It is essential for the optimal function of numerous enzymes that are involved in mitochondrial energy metabolism (Wikipedia). Cardiolipin biosynthesis occurs mainly in the mitochondria, but there also exists an alternative synthesis route for CDP-diacylglycerol that takes place in the endoplasmic reticulum. This second route may supplement this pathway. All membrane-localized enzymes are coloured dark green in the image. First, dihydroxyacetone phosphate (or glycerone phosphate) from glycolysis is used by the cytosolic enzyme glycerol-3-phosphate dehydrogenase [NAD(+)] to synthesize sn-glycerol 3-phosphate. Second, the mitochondrial outer membrane enzyme glycerol-3-phosphate acyltransferase esterifies an acyl-group to the sn-1 position of sn-glycerol 3-phosphate to form 1-acyl-sn-glycerol 3-phosphate (lysophosphatidic acid or LPA). Third, the enzyme 1-acyl-sn-glycerol-3-phosphate acyltransferase converts LPA into phosphatidic acid (PA or 1,2-diacyl-sn-glycerol 3-phosphate) by esterifying an acyl-group to the sn-2 position of the glycerol backbone. PA is then transferred to the inner mitochondrial membrane to continue cardiolipin synthesis. Fourth, magnesium-dependent phosphatidate cytidylyltransferase catalyzes the conversion of PA into CDP-diacylglycerol. Fifth, CDP-diacylglycerol--glycerol-3-phosphate 3-phosphatidyltransferase synthesizes phosphatidylglycerophosphate (PGP). Sixth, phosphatidylglycerophosphatase and protein-tyrosine phosphatase dephosphorylates PGP to form phosphatidylglycerol (PG). Last, cardiolipin synthase catalyzes the synthesis of cardiolipin by transferring a phosphatidyl group from a second CDP-diacylglycerol to PG. It requires a divalent metal cation cofactor.

## Reactions among these elements
1. Dihydroxyacetone phosphate + NADH => Glycerol 3-phosphate + NAD; catalyst: Glycerol-3-phosphate dehydrogenase [NAD(+)], cytoplasmic (GPD1)
2. Octanoyl-CoA + Glycerol 3-phosphate => Coenzyme A + LysoPA(8:0/0:0); catalyst: Glycerol-3-phosphate acyltransferase (GPAM)
3. LysoPA(8:0/0:0) + Pentadecanoyl-CoA => Coenzyme A + PA(8:0/15:0); catalyst: 1-Acyl-sn-glycerol-3-phosphate acyltransferase epsilon

## Proteins
Glycerol-3-phosphate dehydrogenase [NAD(+)], cytoplasmic (GPD1, P21695); 1-Acyl-sn-glycerol-3-phosphate acyltransferase epsilon (AGPAT5, Q9NUQ2); Phosphatidate cytidylyltransferase 2 (CDS2, O95674); CDP-diacylglycerol--glycerol-3-phosphate 3-phosphatidyltransferase, mitochondrial (PGS1, Q32NB8); Phosphatidylglycerophosphatase and protein-tyrosine phosphatase 1 (PTPMT1, Q8WUK0); Cardiolipin synthase (CRLS1, Q9UJA2); Glycerol-3-phosphate acyltransferase

## Genes in the diagram
GPAM

## Metabolites
Coenzyme A; Cytidine monophosphate; Cytidine triphosphate; Dihydroxyacetone phosphate; Glycerol 3-phosphate; Hydrogen Ion; LysoPA(8:0/0:0); NAD; NADH; Octanoyl-CoA; PA(8:0/15:0); Pentadecanoyl-CoA; PG(16:0/16:0); Phosphate; Pyrophosphate; Water

## References
PMID 16678169, PMID 21173190, PMID 22409430, PMID 18238778, PMID 16460752, PMID 24549054, PMID 7772607, PMID 14702039, PMID 17974005